formaldehyde assimilation II (assimilatory RuMP Cycle) in an organism or community that the file does not name
Subsystem of bsubtilis (hollowjellyfish0405/GEM-Analysis-gapseq-AlphaGEM-Zebrafish), a genome-scale metabolic model of an organism or community that the file does not name. It holds 36 reactions and 9 genes.

1. D-Fructose 1-phosphate D-glyceraldehyde-3-phosphate-lyase (rxn01870_c0), EC 4.1.2.13, 4.1.2.7
   D-fructose-1-phosphate ⇌ Glycerone-phosphate + D-Glyceraldehyde  (cytosol)
   Genes: sp_P13243_P13243 or sp_P42420_P42420
   KEGG R02568; MetaNetX MNXR99460

2. D-fructose-1,6-bisphosphate D-glyceraldehyde-3-phosphate-lyase (glycerone-phosphate-forming) (rxn00786_c0), EC 4.1.2.13, 4.1.2.7
   D-fructose-1,6-bisphosphate ⇌ Glycerone-phosphate + Glyceraldehyde3-phosphate  (cytosol)
   Genes: sp_P13243_P13243 or sp_P42420_P42420
   KEGG R01068; MetaNetX MNXR99459

3. Sedoheptulose 1,7-bisphosphate D-glyceraldehyde-3-phosphate-lyase (rxn01334_c0), EC 4.1.2.13, 4.1.2.7
   Sedoheptulose 1,7-bisphosphate ⇌ Glycerone-phosphate + D-Erythrose4-phosphate  (cytosol)
   Genes: sp_P13243_P13243 or sp_P42420_P42420
   KEGG R01829; MetaNetX MNXR99461

4. beta-D-fructose-1,6-bisphosphate D-glyceraldehyde-3-phosphate-lyase (glycerone-phosphate-forming) (rxn15116_c0), EC 4.1.2.13, 4.1.2.7
   1,6-di-O-phosphonato-beta-D-fructofuranose ⇌ Glycerone-phosphate + Glyceraldehyde3-phosphate  (cytosol)
   Genes: sp_P13243_P13243 or sp_P42420_P42420

5. D-Fructose 6-phosphate:D-glyceraldehyde-3-phosphate glycolaldehyde transferase (rxn00785_c0), EC 2.2.1.1
   D-fructose-6-phosphate + Glyceraldehyde3-phosphate ⇌ D-Xylulose5-phosphate + D-Erythrose4-phosphate  (cytosol)
   Genes: sp_P45694_P45694
   KEGG R01067; MetaNetX MNXR106812

6. D-Ribulose-5-phosphate 3-epimerase (rxn01116_c0), EC 5.1.3.1
   D-Ribulose5-phosphate ⇌ D-Xylulose5-phosphate  (cytosol)
   Genes: sp_O34557_O34557
   KEGG R01529; MetaNetX MNXR104083

7. Sedoheptulose-7-phosphate:D-glyceraldehyde-3-phosphate glycolaldehyde transferase (rxn01200_c0), EC 2.2.1.1
   Glyceraldehyde3-phosphate + Sedoheptulose7-phosphate ⇌ ribose-5-phosphate + D-Xylulose5-phosphate  (cytosol)
   Genes: sp_P45694_P45694
   MetaNetX MNXR107105

8. D-ribose-5-phosphate aldose-ketose-isomerase (rxn00777_c0), EC 5.3.1.6
   ribose-5-phosphate ⇌ D-Ribulose5-phosphate  (cytosol)
   MetaNetX MNXR106809

9. D-arabino-hex-3-ulose-6-phosphate formaldehyde-lyase (D-ribulose-5-phosphate-forming) (rxn03643_c0), EC 4.1.2.43
   Formaldehyde + D-Ribulose5-phosphate ⇌ D-arabino-6-Phospho-hex-3-ulose  (cytosol)
   Genes: sp_P42405_P42405
   KEGG R05338; MetaNetX MNXR109495

10. D-arabino-hex-3-ulose-6-phosphate isomerase (rxn03644_c0), EC 5.3.1.27
   D-arabino-6-Phospho-hex-3-ulose ⇌ D-fructose-6-phosphate  (cytosol)
   Genes: sp_P42404_P42404
   KEGG R05339; MetaNetX MNXR109496

11. ATP:D-fructose-6-phosphate 1-phosphotransferase (rxn00545_c0), EC 2.7.1.11
   ATP + D-fructose-6-phosphate → H+ + ADP + D-fructose-1,6-bisphosphate  (cytosol)
   Genes: sp_O34529_O34529
   KEGG R00756; MetaNetX MNXR106666

12. CTP:D-fructose-6-phosphate 1-phosphotransferase (rxn00554_c0), EC 2.7.1.11
   CTP + D-fructose-6-phosphate → H+ + CDP + D-fructose-1,6-bisphosphate  (cytosol)
   Genes: sp_O34529_O34529
   KEGG R00767; MetaNetX MNXR106674

13. UTP:D-fructose-6-phosphate 1-phosphotransferase (rxn00556_c0), EC 2.7.1.11
   UTP + D-fructose-6-phosphate → H+ + UDP + D-fructose-1,6-bisphosphate  (cytosol)
   Genes: sp_O34529_O34529
   KEGG R00769; MetaNetX MNXR106676

14. ITP:D-fructose-6-phosphate 1-phosphotransferase (rxn00557_c0), EC 2.7.1.11
   ITP + D-fructose-6-phosphate → H+ + IDP + D-fructose-1,6-bisphosphate  (cytosol)
   Genes: sp_O34529_O34529
   KEGG R00770; MetaNetX MNXR106677

15. sedoheptulose-7-phosphate:D-glyceraldehyde-3-phosphate glyceronetransferase (rxn01333_c0), EC 2.2.1.2
   Glyceraldehyde3-phosphate + Sedoheptulose7-phosphate ⇌ D-fructose-6-phosphate + D-Erythrose4-phosphate  (cytosol)
   Genes: sp_P19669_P19669
   KEGG R08575; MetaNetX MNXR112107

16. beta-D-Fructose 6-phosphate:D-glyceraldehyde-3-phosphate glycolaldehyde transferase (rxn15271_c0), EC 2.2.1.1
   Glyceraldehyde3-phosphate + 6-O-phosphonato-beta-D-fructofuranose ⇌ D-Xylulose5-phosphate + D-Erythrose4-phosphate  (cytosol)
   Genes: sp_P45694_P45694

17. D-xylulose-5-phosphate:thiamin diphosphate glycolaldehydetransferase (rxn04676_c0), EC 2.2.1.1
   TPP + D-Xylulose5-phosphate ⇌ Glyceraldehyde3-phosphate + 2-(1,2-Dihydroxyethyl)-TPP  (cytosol)
   Genes: sp_P45694_P45694
   KEGG R06861; MetaNetX MNXR110598

18. Sedoheptulose-7-phosphate:D-glyceraldehyde-3-phosphate glycolaldehyde transferase (rxn15228_c0), EC 2.2.1.1
   Glyceraldehyde3-phosphate + Sedoheptulose7-phosphate ⇌ D-Xylulose5-phosphate + alpha-D-Ribose 5-phosphate  (cytosol)
   Genes: sp_P45694_P45694

19. D-ribose-5-phosphate aldose-ketose-isomerase (rxn15114_c0), EC 5.3.1.6
   alpha-D-Ribose 5-phosphate ⇌ D-Ribulose5-phosphate  (cytosol)

20. sedoheptulose-7-phosphate:D-glyceraldehyde-3-phosphate glycolaldehydetransferase (rxn15630_c0), EC 2.2.1.1
   Aminofructose 6-phosphate + alpha-D-Ribose 5-phosphate ⇌ Sedoheptulose7-phosphate + Iminoerythrose 4-phosphate  (cytosol)
   Genes: sp_P45694_P45694

21. ATP:Sedoheptulose 7-phosphate 1-phosphotransferase (rxn01343_c0), EC 2.7.1.11
   ATP + Sedoheptulose7-phosphate → H+ + ADP + Sedoheptulose 1,7-bisphosphate  (cytosol)
   Genes: sp_O34529_O34529
   KEGG R01843; MetaNetX MNXR102510

22. CTP:Sedoheptulose 7-phosphate 1-phosphotransferase (rxn01346_c0), EC 2.7.1.11
   CTP + Sedoheptulose7-phosphate → H+ + CDP + Sedoheptulose 1,7-bisphosphate  (cytosol)
   Genes: sp_O34529_O34529

23. UTP:Sedoheptulose 7-phosphate 1-phosphotransferase (rxn01347_c0), EC 2.7.1.11
   UTP + Sedoheptulose7-phosphate → H+ + UDP + Sedoheptulose 1,7-bisphosphate  (cytosol)
   Genes: sp_O34529_O34529

24. ITP:Sedoheptulose 7-phosphate 1-phosphotransferase (rxn01348_c0), EC 2.7.1.11
   ITP + Sedoheptulose7-phosphate → H+ + IDP + Sedoheptulose 1,7-bisphosphate  (cytosol)
   Genes: sp_O34529_O34529

25. sedoheptulose-7-phosphate:D-glyceraldehyde-3-phosphate glycolaldehydetransferase (rxn04443_c0), EC 2.2.1.1
   ribose-5-phosphate + Aminofructose 6-phosphate ⇌ Sedoheptulose7-phosphate + Iminoerythrose 4-phosphate  (cytosol)
   Genes: sp_P45694_P45694
   MetaNetX MNXR110376

26. D-Sedoheptulose-7-phosphate:thiamin diphosphate glycolaldehydetransferase (rxn04678_c0), EC 2.2.1.1
   TPP + Sedoheptulose7-phosphate ⇌ ribose-5-phosphate + 2-(1,2-Dihydroxyethyl)-TPP  (cytosol)
   Genes: sp_P45694_P45694
   MetaNetX MNXR110600

27. D-Sedoheptulose-7-phosphate:thiamin diphosphate glycolaldehydetransferase (rxn15640_c0), EC 2.2.1.1
   TPP + Sedoheptulose7-phosphate ⇌ 2-(1,2-Dihydroxyethyl)-TPP + alpha-D-Ribose 5-phosphate  (cytosol)
   Genes: sp_P45694_P45694

28. ATP:D-tagatose-6-phosphate 1-phosphotransferase (rxn02314_c0), EC 2.7.1.11
   ATP + D-Tagatose 6-phosphate → H+ + ADP + D-Tagatose 1,6-biphosphate  (cytosol)
   Genes: sp_O31714_O31714 or sp_O34529_O34529
   KEGG R03236; MetaNetX MNXR102509

29. CTP:D-Tagatose 6-phosphate 1-phosphotransferase (rxn02315_c0), EC 2.7.1.11
   CTP + D-Tagatose 6-phosphate → H+ + CDP + D-Tagatose 1,6-biphosphate  (cytosol)
   Genes: sp_O34529_O34529
   KEGG R03237; MetaNetX MNXR108039

30. UTP:D-Tagatose 6-phosphate 1-phosphotransferase (rxn02316_c0), EC 2.7.1.11
   UTP + D-Tagatose 6-phosphate → H+ + UDP + D-Tagatose 1,6-biphosphate  (cytosol)
   Genes: sp_O34529_O34529
   KEGG R03238; MetaNetX MNXR108040

31. ITP:D-Tagatose 6-phosphate 1-phosphotransferase (rxn02317_c0), EC 2.7.1.11
   ITP + D-Tagatose 6-phosphate → H+ + IDP + D-Tagatose 1,6-biphosphate  (cytosol)
   Genes: sp_O34529_O34529
   KEGG R03239; MetaNetX MNXR108041

32. CTP:D-fructose-6-phosphate 1-phosphotransferase (rxn15063_c0), EC 2.7.1.11
   CTP + 6-O-phosphonato-beta-D-fructofuranose → H+ + CDP + 1,6-di-O-phosphonato-beta-D-fructofuranose  (cytosol)
   Genes: sp_O34529_O34529

33. UTP:D-fructose-6-phosphate 1-phosphotransferase (rxn15065_c0), EC 2.7.1.11
   UTP + 6-O-phosphonato-beta-D-fructofuranose → H+ + UDP + 1,6-di-O-phosphonato-beta-D-fructofuranose  (cytosol)
   Genes: sp_O34529_O34529

34. ITP:D-fructose-6-phosphate 1-phosphotransferase (rxn15066_c0), EC 2.7.1.11
   ITP + 6-O-phosphonato-beta-D-fructofuranose → H+ + IDP + 1,6-di-O-phosphonato-beta-D-fructofuranose  (cytosol)
   Genes: sp_O34529_O34529

35. ATP:D-fructose-6-phosphate 1-phosphotransferase (rxn15493_c0), EC 2.7.1.11
   ATP + 6-O-phosphonato-beta-D-fructofuranose → H+ + ADP + 1,6-di-O-phosphonato-beta-D-fructofuranose  (cytosol)
   Genes: sp_O34529_O34529

36. Ribulose Phosphate 3 Epimerase (rxn33862_c0), EC 5.1.3.1
   L-ribulose-5-phosphate ⇌ L-Xylulose 5-phosphate  (cytosol)
   Genes: sp_O34557_O34557